# Nitrogen cycle - Enterobacter hormaechei CAV1176
KEGG pathway ehm01310
Organism: Enterobacter hormaechei CAV1176 (Prokaryotes > Bacteria > Enterobacteria > Enterobacter)
Derived from the reference map by orthology, which does not show that the pathway is active here.
Class: Pathway map

Dissimilatory nitrate reduction, nitrate => ammonia (module M00530, complete in this genome)
1) Nitrate => Nitrite. Nitrite + Acceptor + H2O <=> Nitrate + Reduced acceptor (R00798, EC 1.7.99.-). Catalysed by nitrate reductase / nitrite oxidoreductase, alpha subunit: narZ (AB284_12830), narZ (AB284_13715); nitrate reductase / nitrite oxidoreductase, beta subunit: narH (AB284_12835), narH (AB284_13710); assimilatory nitrate reductase catalytic subunit: AB284_12805; nitrate reductase gamma subunit: narI (AB284_12845), narI (AB284_13700). Alternatively: Nitrate + Hydroquinone <=> Nitrite + Quinone + H2O (R09497, EC 1.7.5.1). Catalysed by nitrate reductase / nitrite oxidoreductase, alpha subunit: narZ; nitrate reductase / nitrite oxidoreductase, beta subunit: narH; nitrate reductase gamma subunit: narI.
2) Nitrite => Ammonia. Ammonia + 3 NAD+ + 2 H2O <=> Nitrite + 3 NADH + 3 H+ (R00787, EC 1.7.1.15, 1.7.1.4). Catalysed by nitrite reductase [NAD(P)H]: AB284_12800; nitrite reductase (NADH) large subunit: AB284_03960; nitrite reductase (NADH) small subunit: nirD (AB284_03955).

Modules complete in this genome
Assimilatory nitrate reduction, nitrate => ammonia (M00531)
Dissimilatory nitrate reduction, nitrate => ammonia (M00530)
